Aminosugar metabolism in Roseburia intestinalis
Subsystem of Roseburia intestinalis L1 82 (maitevs/proyecto_redes), a genome-scale metabolic model of Roseburia intestinalis. It holds 7 reactions and 9 genes.
The model file names no subsystems; reactions are grouped by the subsystem or pathway that their identifiers have in BiGG, VMH, KEGG or MetaCyc, so a group may be only a fragment of its pathway.

reaction | equation | compartment | EC | gene rule | PMID
Hexokinase (D-Glucosamine:ATP) | ATP-energy + D-Glucosamine -> ADP + D-Glucosamine 6-phosphate + Proton | cytosol | 2.7.1.1, 2.7.1.8 | - | -
UDP-N-acetylglucosamine 1-carboxyvinyltransferase (EC 2.5.1.7) | Phosphoenolpyruvate + UDP-N-acetyl-alpha-D-glucosamine(2-) <-> Hydrogenphosphate + UDP-N-acetyl-3-O-(1-carboxyvinyl)-D-glucosamine | cytosol | 2.5.1.7 | 536231_5_peg_1015 | -
CDPglucose 4,6-hydro-lyase | CDPglucose -> CDP-4-dehydro-6-deoxy-D-glucose + Water | cytosol | - | 536231_5_peg_1331 | -
N-Acetylglucosamine 2-Epimerase | N-acetyl-D-glucosamine <-> N-acetyl-D-mannosamine | cytosol | 5.1.3.8 | 536231_5_peg_365 | -
N-acetylneuraminate synthase | N-acetyl-D-mannosamine + Water + Phosphoenolpyruvate -> N-acetylneuraminate + Hydrogenphosphate | cytosol | - | 536231_5_peg_620 | -
CMP Sialic Acid Synthase | N-acetylneuraminate + CTP -> CMP-N-acetyl-beta-neuraminate(2-) + Diphosphate | cytosol | - | 536231_5_peg_1980 or 536231_5_peg_2707 or 536231_5_peg_679 | -
Beta-1,4-N-acetylmannosaminyltransferase | UDP-N-acetyl-D-mannosamine + Undecaprenyl diphospho-N-acetyl-glucosamine <-> N-Acetyl-beta-D-mannosaminyl-1,4-N-acetyl-D- glucosaminyldiphosphoundecaprenol + Proton + UDP | cytosol | - | 536231_5_peg_544 or 536231_5_peg_60 | -